Organism: Homo sapiens
Category: Metabolite Pathway / Metabolic

## Steps
1. NADH + Dihydroxyacetone phosphate + Hydrogen Ion => NAD + Glycerol 3-phosphate; catalysed by Glycerol-3-phosphate dehydrogenase [NAD(+)], cytoplasmic (GPD1)
2. Palmityl-CoA + Glycerol 3-phosphate => Coenzyme A + LPA(16:0/0:0); catalysed by Glycerol-3-phosphate acyltransferase 1, mitochondrial (GPAM)
3. Pentadecanoyl-CoA + LPA(16:0/0:0) => Coenzyme A + PA(16:0/15:0); catalysed by 1-acyl-sn-glycerol-3-phosphate acyltransferase alpha (AGPAT1)
4. PA(16:0/15:0) + Water => DG(16:0/15:0/0:0) + Phosphate; catalysed by Phosphatidate phosphatase LPIN1 (LPIN1)
5. DG(16:0/15:0/0:0) + Myristoleoyl-CoA => Coenzyme A + TG(16:0/15:0/14:1(9Z)); catalysed by Diacylglycerol O-acyltransferase 1 (DGAT1)

## Linked pathways
Glycolysis via Dihydroxyacetone phosphate

## Proteins
Glycerol-3-phosphate acyltransferase 1, mitochondrial (GPAM, Q9HCL2); Glycerol-3-phosphate dehydrogenase [NAD(+)], cytoplasmic (GPD1, P21695); 1-acyl-sn-glycerol-3-phosphate acyltransferase alpha (AGPAT1, Q99943); Diacylglycerol O-acyltransferase 1 (DGAT1, O75907); Phosphatidate phosphatase LPIN1 (LPIN1, Q14693)

## Metabolites
Coenzyme A; DG(16:0/15:0/0:0); Dihydroxyacetone phosphate; Glycerol 3-phosphate; Hydrogen Ion; LPA(16:0/0:0); Myristoleoyl-CoA; NAD; NADH; PA(16:0/15:0); Palmityl-CoA; Pentadecanoyl-CoA; Phosphate; TG(16:0/15:0/14:1(9Z)); Water

## Summary
A triglyceride (TG, triacylglycerol, TAG, or triacylglyceride) is an ester derived from glycerol and three fatty acids. Triglycerides are the main constituents of body fat in humans and other animals, as well as vegetable fat. They are also present in the blood to enable the bidirectional transference of adipose fat and blood glucose from the liver, and are a major component of human skin oils. (Wikipedia) De novo biosynthesis of triglycerides is also known as the phosphatidic acid pathway, and it is mainly associated with the liver and adipose tissue. All membrane-localized enzymes are coloured dark green in the image. First, dihydroxyacetone phosphate (or glycerone phosphate) from glycolysis is used by the cytosolic enzyme glycerol-3-phosphate dehydrogenase [NAD(+)] to synthesize sn-glycerol 3-phosphate. Second, the mitochondrial outer membrane enzyme glycerol-3-phosphate acyltransferase esterifies an acyl-group to the sn-1 position of sn-glycerol 3-phosphate to form 1-acyl-sn-glycerol 3-phosphate (lysophosphatidic acid or LPA). The next three steps are localized to the endoplasmic reticulum membrane. The enzyme 1-acyl-sn-glycerol-3-phosphate acyltransferase converts LPA into phosphatidic acid (1,2-diacyl-sn-glycerol 3-phosphate) by esterifying an acyl-group to the sn-2 position of the glycerol backbone. Next, magnesium-dependent phosphatidate phosphatase catalyzes the conversion of phosphatidic acid into diacylglycerol. Last, the enzyme diacylglycerol O-acyltransferase synthesizes triacylglycerol from diacylglycerol and a fatty acyl-CoA.

## References
PMID 18238778, PMID 21873652, PMID 16214399, PMID 8944226, PMID 24549054, PMID 7772607, PMID 14702039, PMID 17974005

Pathway: De Novo Triacylglycerol Biosynthesis TG(16:0/15:0/14:1(9Z)) (SMP0017639, PW018514)